L-cysteine biosynthesis III (from L-homocysteine) in an organism or community that the file does not name
Subsystem of R_bromii_L263 (cumbof/muODE), a genome-scale metabolic model of an organism or community that the file does not name. It holds 6 reactions and 4 genes.

reaction | equation | compartment | EC | gene rule | PMID
L-cystathionine cysteine-lyase (deaminating; 2-oxobutanoate-forming) | H2O + Cystathionine -> NH3 + 2-Oxobutyrate + L-Cysteine | cytosol | 4.4.1.1 | NZ_DS480312_1_213 or NZ_DS480317_1_42 or NZ_DS480326_1_28 or NZ_DS480326_1_29 | -
L-Cysteine hydrogen-sulfide-lyase (deaminating; pyruvate-forming) | H2O + L-Cysteine -> H+ + Pyruvate + NH3 + H2S | cytosol | 4.4.1.1 | NZ_DS480312_1_213 or NZ_DS480317_1_42 or NZ_DS480326_1_28 or NZ_DS480326_1_29 | -
L-Cystine L-Cysteine-lyase (deaminating) | H2O + L-Cystine <-> Pyruvate + NH3 + Thiocysteine | cytosol | 4.4.1.1 | NZ_DS480312_1_213 or NZ_DS480317_1_42 or NZ_DS480326_1_28 or NZ_DS480326_1_29 | -
Selenomethionine methanethiol-lyase (deaminating) | H2O + Selenomethionine <-> NH3 + 2-Oxobutyrate + Methaneselenol | cytosol | 4.4.1.1 | NZ_DS480312_1_213 or NZ_DS480317_1_42 or NZ_DS480326_1_28 or NZ_DS480326_1_29 | -
Selenocystathionine Lysteine-lyase (deaminating) | H2O + Selenocystathionine <-> NH3 + 2-Oxobutyrate + Selenocysteine | cytosol | 4.4.1.1 | NZ_DS480312_1_213 or NZ_DS480317_1_42 or NZ_DS480326_1_28 or NZ_DS480326_1_29 | -
2-Aminobut-2-enoate aminohydrolase (spontaneous) | H2O + 2-Aminobut-2-enoate -> NH3 + 2-Oxobutyrate | cytosol | 4.4.1.1 | NZ_DS480312_1_213 or NZ_DS480317_1_42 or NZ_DS480326_1_28 or NZ_DS480326_1_29 | -